One subsystem of bin_7_acI-B2_SEED_model (joshamilton/Hamilton_acI_2017), a genome-scale metabolic model of an organism or community that the file does not name: 6 reactions and 13 genes.
The model file names no subsystems; reactions are grouped by the subsystem or pathway that their identifiers have in BiGG, VMH, KEGG or MetaCyc, so a group may be only a fragment of its pathway.

1. dTTP:alpha-D-glucose-1-phosphate thymidylyltransferase, EC 2.7.7.33
   TTP + Glucose-1-phosphate <=> dTDPglucose + PPi  (cytosol_0)
   Genes: bin_7_acI-B2_CDS_3105

2. dTDPglucose 4,6-hydro-lyase, EC 4.2.1.46
   dTDPglucose => dTDP-4-oxo-6-deoxy-D-glucose + H2O  (cytosol_0)
   Genes: bin_7_acI-B2_CDS_3098 or bin_7_acI-B2_CDS_2508 or bin_7_acI-B2_CDS_3104

3. dTDP-4-dehydro-6-deoxy-D-glucose 3,5-epimerase, EC 5.1.3.13
   dTDP-4-oxo-6-deoxy-D-glucose <=> dTDP-4-oxo-L-rhamnose  (cytosol_0)
   Genes: bin_7_acI-B2_CDS_3102

4. dTDP-6-deoxy-L-mannose:NADP+ 4-oxidoreductase, EC 1.1.1.133
   NADP + dTDP-rhamnose <=> dTDP-4-oxo-L-rhamnose + H+ + NADPH  (cytosol_0)
   Genes: bin_7_acI-B2_CDS_3103

5. 1D-myo-Inositol 3-phosphate phosphahydrolase, EC 3.1.3.25
   Inositol 3-phosphate + H2O => L-Inositol + H+ + Phosphate  (cytosol_0)
   Genes: bin_7_acI-B2_CDS_2636 or bin_7_acI-B2_CDS_2866

6. myo-Inositol:NAD+ 2-oxidoreductase, EC 1.1.1.18
   L-Inositol + NAD <=> H+ + 2-Inosose + NADH  (cytosol_0)
   Genes: bin_7_acI-B2_CDS_3824 or bin_7_acI-B2_CDS_3827 or bin_7_acI-B2_CDS_3341 or bin_7_acI-B2_CDS_2198 or bin_7_acI-B2_CDS_3994

Subsystem: Streptomycin biosynthesis